Fructose and mannose metabolism in an organism or community that the file does not name
Subsystem of GCF_027691005.1 (pascalaldo/bigg_models_data), a genome-scale metabolic model of an organism or community that the file does not name. It holds 8 reactions and 12 genes.
The model file names no subsystems; reactions are grouped by the subsystem or pathway that their identifiers have in BiGG, VMH, KEGG or MetaCyc, so a group may be only a fragment of its pathway.

- ATP + D-Galactose => ADP + D-Galactose 6-phosphate + H+ in the cytosol. A6PAG, encoded by CLOINNGCF_027691005_14255.
- ATP + Beta D-Galactose => ADP + D-Galactose 6-phosphate + H+ in the cytosol. A6PAG2, encoded by CLOINNGCF_027691005_14255.
- ATP + Beta-D-fructose => ADP + D-Fructose 6-phosphate + H+ in the cytosol. ABFPT2, no gene assigned.
- CTP + D-Fructose 6-phosphate => CDP + D-Fructose 1,6-bisphosphate + H+ in the cytosol. CD6P, encoded by CLOINNGCF_027691005_14015.
- D-Fructose 6-phosphate + ITP => D-Fructose 1,6-bisphosphate + H+ + IDP in the cytosol. ID6P, encoded by CLOINNGCF_027691005_14015.
- D-Fructose 6-phosphate + UTP => D-Fructose 1,6-bisphosphate + H+ + UDP in the cytosol. UTP:D-fructose-6-phosphate 1-phosphotransferase EC:2.7.1.11, encoded by CLOINNGCF_027691005_14015.
- D-Fructose 1-phosphate <=> Dihydroxyacetone phosphate + D-Glyceraldehyde in the cytosol. D Fructose 1 phosphate D glyceraldehyde 3 phosphate lyase (EC 4.1.2.13), encoded by CLOINNGCF_027691005_01885 or CLOINNGCF_027691005_03210 or CLOINNGCF_027691005_05290 or CLOINNGCF_027691005_05455 or CLOINNGCF_027691005_08270 or CLOINNGCF_027691005_12520 or CLOINNGCF_027691005_14470.
- NAD+ + D-Sorbitol => D-Fructose + H+ + NADH in the cytosol. D sorbitol dehydrogenase  D fructose producing (EC 1.1.1.14, 1.1.1.15), encoded by CLOINNGCF_027691005_05880 or CLOINNGCF_027691005_06120 or CLOINNGCF_027691005_09400.